Fructose and mannose metabolism in Clostridium methylpentosum DSM 5476
Subsystem of EMBL GEMs Clostridium methylpentosum DSM 5476, a genome-scale metabolic model of Clostridium methylpentosum DSM 5476. It holds 3 reactions and 4 genes.
The model file names no subsystems; reactions are grouped by the subsystem or pathway that their identifiers have in BiGG, VMH, KEGG or MetaCyc, so a group may be only a fragment of its pathway.

reaction | equation | compartment | EC | gene rule | PMID
Mannose 1 phosphate guanylyltransferase | GTP + H+ + D-Mannose 1-phosphate → GDP-D-mannose + Diphosphate | cytosol | 2.7.7.13 | WP_006353252.1 or WP_006353919.1 | -
L-rhamnose transport via proton symport | H+ [extracellular space] + L-Rhamnose [extracellular space] → H+ [cytosol] + L-Rhamnose [cytosol] | several | - | - | -
D sorbitol dehydrogenase  D fructose producing | Nicotinamide adenine dinucleotide + D-Sorbitol → D-Fructose + H+ + Nicotinamide adenine dinucleotide - reduced | cytosol | 1.1.1.15 | WP_006352846.1 or WP_006355623.1 | -